One subsystem of model_Cparapsilosis_Clean (Jeong-Ih-Shin/polymicrobial-otitis-gem), a genome-scale metabolic model of an organism or community that the file does not name: 4 reactions and 6 genes.

- C00072_Ascorbate + 2 C00125_Ferricytochrome c <-> 2 C00126_Ferrocytochrome c + C05422_Dehydroascorbate + 2 C00080_H+ in the cytoplasmic. Ascorbate + 2 Ferricytochrome c <=> Dehydroascorbate + 2 Ferrocytochrome c + 2 H+ (EC 1.3.2.3), no gene assigned.
- C00800_L-Gulonate + C00006_NADP+ <-> C00005_NADPH + C00191_D-Glucuronate + C00080_H+ in the cytoplasmic. L-Gulonate + NADP+ <=> D-Glucuronate + NADPH + H+ (EC 1.1.1.19, 1.1.1.2), encoded by CPAR2_800970 or CPAR2_103840.
- C00007_Oxygen + C00137_myo-Inositol -> C00191_D-Glucuronate + C00001 in the cytoplasmic. myo-Inositol + Oxygen => D-Glucuronate + H2O (EC 1.13.99.1), encoded by CPAR2_502150.
- C02670_D-Glucuronolactone + C00003_NAD+ + 2 C00001 -> C00818_D-Glucarate + C00004_NADH + C00080_H+ in the cytoplasmic. D-Glucuronolactone + NAD+ + 2 H2O => D-Glucarate + NADH + H+ (EC 1.2.1.3), encoded by CPAR2_109500 or CPAR2_702980 or CPAR2_203980.

Genes: CPAR2_800970, CPAR2_103840, CPAR2_109500, CPAR2_702980, CPAR2_203980, CPAR2_502150

Subsystem: Ascorbate and aldarate metabolism